Path2Models BMID000000140355: Polycyclic aromatic hydrocarbon degradation
Organism: Escherichia coli (strain SMS-3-5 / SECEC)
1 reaction.
The model assigns no subsystems; reactions are grouped by the KEGG pathway of their KEGG reaction, so a group may be only a fragment of its pathway. Arrows are two-way because the pipeline did not curate directions.

1. Protocatechuate:oxygen 3,4-oxidoreductase (decyclizing), EC 1.13.11.3
   2 H(+) + 3-carboxy-cis,cis-muconate(3-) ⇌ 3,4-dihydroxybenzoate + dioxygen  (intracellular)